AGORA2 Klebsiella pneumoniae VAKPC252: genome-scale metabolic model of Klebsiella pneumoniae VAKPC252 (version 2.01)
AGORA2 reconstructs the metabolism of human-associated microbes: drafts from KBase/ModelSEED refined with the DEMETER pipeline (Heinken et al. 2023, PMID 36658342).

The model has 2532 reactions, 2306 metabolites and 1618 genes. Metabolites by compartment: cytoplasm 1850, extracellular 228, periplasm 228.
Reactions are grouped by the subsystem they have in other AGORA2 strains.

Subsystems (reactions, genes):
- Transport, periplasmatic: 474, 0
- Exchange/demand reaction: 239, 113
- Glycerophospholipid metabolism: 210, 93
- Fatty acid synthesis: 137, 24
- Nucleotide interconversion: 75, 71
- Xenobiotics metabolism: 68, 61
- Arginine and proline metabolism: 47, 100
- Cell wall biosynthesis: 41, 43
- Glycolysis/gluconeogenesis: 38, 110
- Valine, leucine, and isoleucine metabolism: 36, 51
- Pyruvate metabolism: 36, 90
- Methionine and cysteine metabolism: 36, 53
- Vitamin B12 metabolism: 35, 27
- Pentose and glucuronate interconversions: 34, 68
- Pentose phosphate pathway: 31, 76
- Lipopolysaccharide biosynthesis: 30, 32
- Glycine, serine, alanine, and threonine metabolism: 29, 70
- Respiration: 29, 21
- Phenylalanine metabolism: 28, 53
- Fructose and mannose metabolism: 28, 64
- Folate metabolism: 27, 43
- Starch and sucrose metabolism: 26, 35
- Citric acid cycle: 25, 48
- NAD metabolism: 24, 33
- Flavonoid, isoflavonoid, and polyphenol metabolism: 24, 24
- Lysine metabolism: 23, 25
- Pyrimidine synthesis: 23, 34
- Ubiquinone and other terpenoid-quinone biosynthesis: 22, 22
- Tyrosine metabolism: 20, 53
- Fatty acid oxidation: 20, 34
- Benzoate degradation: 19, 27
- Glyoxylate and dicarboxylate metabolism: 19, 48
- Histidine metabolism: 19, 39
- Terpenoid backbone biosynthesis: 19, 19
- Pyrimidine catabolism: 18, 25
- Miscellaneous: 18, 44
- Peptide metabolism: 18, 9
- Inositol phosphate metabolism: 17, 23
- Aminosugar metabolism: 17, 32
- Tryptophan metabolism: 16, 29
- Propanoate metabolism: 15, 44
- Butanoate metabolism: 15, 27
- Purine catabolism: 15, 22
- Vitamin B2 metabolism: 15, 23
- Galactose metabolism: 15, 26
- Vitamin B6 metabolism: 14, 20
- Alanine and aspartate metabolism: 14, 30
- CoA synthesis: 13, 20
- Glutathione metabolism: 13, 28
- Purine synthesis: 13, 19
- Glutamate metabolism: 12, 20
- Drug metabolism: 12, 4
- Sulfur metabolism: 12, 26
- Sphingolipid metabolism: 12, 13
- Thiamine metabolism: 11, 19
- Fluorobenzoate degradation: 10, 4
- Plant polysaccharide degradation: 10, 9
- N-glycan degradation: 10, 15
- Aminobenzoate degradation: 9, 17
- Biotin metabolism: 9, 18
- Heme synthesis: 9, 10
- Ascorbate and aldarate metabolism: 8, 18
- Transport: 8, 0
- Beta-alanine metabolism: 8, 30
- Urea cycle: 8, 20
- Methane metabolism: 7, 11
- Steroid metabolism: 6, 10
- Nucleotide sugar metabolism: 6, 16
- Cholesterol metabolism: 6, 11
- Vitamin A metabolism: 6, 21
- Unassigned: 6, 14
- Others: 5, 11
- O-glycan degradation: 5, 7
- Selenoamino acid metabolism: 5, 9
- Naphthalene degradation: 5, 3
- Nucleotide salvage pathway: 4, 6
- Phenylpropanoid biosynthesis: 4, 2
- Squalene and cholesterol synthesis: 4, 9
- Nitrogen metabolism: 4, 4
- Zeatin biosynthesis: 3, 5
- Tetrahydrobiopterin metabolism: 3, 4
- Bile acid metabolism: 3, 4
- Geraniol degradation: 3, 11
- Fatty acid biosynthesis: 3, 4
- Taurine and hypotaurine metabolism: 3, 7
- ROS detoxification: 3, 6
- Biosynthesis of 12-, 14- and 16-membered macrolides: 2, 1
- Polycyclic aromatic hydrocarbon degradation: 2, 1
- Toluene degradation: 2, 5
- Atrazine degradation: 2, 2
- Oxidative phosphorylation: 2, 5
- Cyanoamino acid metabolism: 2, 5
- Biosynthesis of siderophore group nonribosomal peptides: 2, 5
- Nicotine degradation: 2, 2
- Exchange and demand reactions: 2, 0
- Diterpenoid biosynthesis: 2, 1
- tRNA Charging: 2, 3
- Xylene degradation: 2, 1
- Histone phosphorylation: 2, 5
- Limonene and pinene degradation: 2, 5
- CoA catabolism: 2, 5
- Carbon fixation pathways in prokaryotes: 1, 4
- alpha-Linolenic acid metabolism: 1, 1
- Tropane, piperidine and pyridine alkaloid biosynthesis: 1, 1
- Glycine, serine and threonine metabolism: 1, 1
- Phosphonate and phosphinate metabolism: 1, 1
- Ether lipid metabolism: 1, 1
- Stilbene, coumarine and lignin synthesis: 1, 1
- Transport, extracellular: 1, 0
- C5-branched dibasic acid metabolism: 1, 2
- Heparan sulfate degradation: 1, 2
- Inorganic ion metabolism: 1, 1
- Glycosphingolipid metabolism: 1, 3
- Arachidonic acid metabolism: 1, 3
- Primary amine metabolism: 1, 1
- D-Arginine and D-ornithine metabolism: 1, 2
- Oxalate metabolism: 1, 1
- Aminophosphonate metabolism: 1, 2
- Lipoate metabolism: 1, 3
- Phosphatidylinositol phosphate metabolism: 1, 1
- Carbon fixation in photosynthetic organisms: 1, 1
- Isoquinoline alkaloid biosynthesis: 1, 1
- Bile acid synthesis: 1, 15
- Reactions with no subsystem: 1, 0